Tryptophan metabolism in Lactobacillus helveticus
Subsystem of Lactobacillus helveticus M3 (Tjmoutinho/Lactobacillus), a genome-scale metabolic model of Lactobacillus helveticus. It holds 3 reactions and 2 genes.
The model file names no subsystems; reactions are grouped by the subsystem or pathway that their identifiers have in BiGG, VMH, KEGG or MetaCyc, so a group may be only a fragment of its pathway.

1. rxn03366, EC 1.2.1.-
   H2O + NADP + 5-(2'-Formylethyl)-4,6-dihydroxypicolinate <-> NADPH + 2 H+ + 5-(2'-Carboxyethyl)-4,6-dihydroxypicolinate  (cytosol)
   Genes: 1587_._21_._peg_._865

2. rxn03365, EC 1.2.1.-
   H2O + NAD + 5-(2'-Formylethyl)-4,6-dihydroxypicolinate <-> NADH + 2 H+ + 5-(2'-Carboxyethyl)-4,6-dihydroxypicolinate  (cytosol)
   Genes: 1587_._21_._peg_._865

3. Indole-3-acetamide amidohydrolase, EC 3.5.1.4
   H2O + Indole-3-acetamide -> NH3 + Indoleacetate  (cytosol)
   Genes: 1587_._21_._peg_._536

Genes: 1587_._21_._peg_._865, 1587_._21_._peg_._536